ecModel (SysBioChalmers/EnzymeConstrained_humanModels): Vitamin D metabolism
Organism: Homo sapiens
64 reactions and 6 genes.

1. HMR 2114
   provitamin D3 -> vitamin D3  (cytosol)

2. (No1)
   H+ [cytosol] + NADPH [cytosol] + O2 [cytosol] + vitamin D3 [cytosol] + 0.034722 prot_Q6VVX0 [extracellular] -> calcidiol [cytosol] + H2O [cytosol] + NADP+ [cytosol]
   Genes: CYP2R1

3. (arm)
   calcidiol + H+ + NADPH + O2 -> pmet_HMR_2129  (cytosol)
   Genes: COQ6 or CYP2E1 or CYP4V2

4. (No1)
   1.177e-05 prot_Q9Y2Z9 [extracellular] + pmet_HMR_2129 [cytosol] -> 23s,25-dihydroxyvitamin D3 [cytosol] + H2O [cytosol] + NADP+ [cytosol]
   Genes: COQ6

5. (arm)
   23s,25-dihydroxyvitamin D3 + H+ + NADH + O2 -> pmet_HMR_2131  (cytosol)
   Genes: COQ6 or CYP2E1 or CYP4V2

6. (No1)
   0.00099206 prot_Q9Y2Z9 [extracellular] + pmet_HMR_2131 [cytosol] -> 23S,25,26-trihydroxyvitamin D3 [cytosol] + H2O [cytosol] + NAD+ [cytosol]
   Genes: COQ6

7. (arm)
   23S,25,26-trihydroxyvitamin D3 + O2 -> pmet_HMR_2133  (cytosol)
   Genes: COQ6 or CYP2E1 or CYP4V2

8. (No1)
   1.7147e-05 prot_Q9Y2Z9 [extracellular] + pmet_HMR_2133 [cytosol] -> 25-hydroxyvitamin D3-26,23-lactol [cytosol] + H2O2 [cytosol]
   Genes: COQ6

9. (arm)
   25-hydroxyvitamin D3-26,23-lactol + O2 -> pmet_HMR_2135  (cytosol)
   Genes: COQ6 or CYP2E1 or CYP4V2

10. (No1)
   1.7147e-05 prot_Q9Y2Z9 [extracellular] + pmet_HMR_2135 [cytosol] -> 25-hydroxyvitamin D3-26,23-lactone [cytosol] + H2O2 [cytosol]
   Genes: COQ6

11. (No2)
   1.7147e-05 prot_P05181 [extracellular] + pmet_HMR_2135 [cytosol] -> 25-hydroxyvitamin D3-26,23-lactone [cytosol] + H2O2 [cytosol]
   Genes: CYP2E1

12. (No3)
   1.7147e-05 prot_Q6ZWL3 [extracellular] + pmet_HMR_2135 [cytosol] -> 25-hydroxyvitamin D3-26,23-lactone [cytosol] + H2O2 [cytosol]
   Genes: CYP4V2

13. (No2)
   1.7147e-05 prot_P05181 [extracellular] + pmet_HMR_2133 [cytosol] -> 25-hydroxyvitamin D3-26,23-lactol [cytosol] + H2O2 [cytosol]
   Genes: CYP2E1

14. (No3)
   1.7147e-05 prot_Q6ZWL3 [extracellular] + pmet_HMR_2133 [cytosol] -> 25-hydroxyvitamin D3-26,23-lactol [cytosol] + H2O2 [cytosol]
   Genes: CYP4V2

15. (No2)
   0.00099206 prot_P05181 [extracellular] + pmet_HMR_2131 [cytosol] -> 23S,25,26-trihydroxyvitamin D3 [cytosol] + H2O [cytosol] + NAD+ [cytosol]
   Genes: CYP2E1

16. (No3)
   0.00099206 prot_Q6ZWL3 [extracellular] + pmet_HMR_2131 [cytosol] -> 23S,25,26-trihydroxyvitamin D3 [cytosol] + H2O [cytosol] + NAD+ [cytosol]
   Genes: CYP4V2

17. (No2)
   1.177e-05 prot_P05181 [extracellular] + pmet_HMR_2129 [cytosol] -> 23s,25-dihydroxyvitamin D3 [cytosol] + H2O [cytosol] + NADP+ [cytosol]
   Genes: CYP2E1

18. (No3)
   1.177e-05 prot_Q6ZWL3 [extracellular] + pmet_HMR_2129 [cytosol] -> 23s,25-dihydroxyvitamin D3 [cytosol] + H2O [cytosol] + NADP+ [cytosol]
   Genes: CYP4V2

19. (No1)
   calcidiol [cytosol] + H+ [cytosol] + NADPH [cytosol] + O2 [cytosol] + 0.039683 prot_Q07973 [extracellular] -> (24R)-24,25-dihydroxycalciol [cytosol] + H2O [cytosol] + NADP+ [cytosol]
   Genes: CYP24A1

20. (No1)
   (24R)-24,25-dihydroxycalciol [cytosol] + H+ [cytosol] + NADH [cytosol] + O2 [cytosol] + 0.039683 prot_Q07973 [extracellular] -> calcitetrol [cytosol] + H2O [cytosol] + NAD+ [cytosol]
   Genes: CYP24A1

21. (arm)
   calcitetrol + NADPH + O2 -> pmet_HMR_2142  (cytosol)
   Genes: COQ6 or CYP2E1 or CYP4V2

22. (No1)
   1.177e-05 prot_Q9Y2Z9 [extracellular] + pmet_HMR_2142 [cytosol] -> 24-oxo-1alpha,25-dihydroxyvitamin D3 [cytosol] + H+ [cytosol] + H2O [cytosol] + NADP+ [cytosol]
   Genes: COQ6

23. (arm)
   24-oxo-1alpha,25-dihydroxyvitamin D3 + H+ + NADPH + O2 -> pmet_HMR_2144  (cytosol)
   Genes: COQ6 or CYP2E1 or CYP4V2

24. (No1)
   1.177e-05 prot_Q9Y2Z9 [extracellular] + pmet_HMR_2144 [cytosol] -> 24-oxo-1alpha,23,25-trihydroxyvitamin D3 [cytosol] + H2O [cytosol] + NADP+ [cytosol]
   Genes: COQ6

25. (No2)
   1.177e-05 prot_P05181 [extracellular] + pmet_HMR_2144 [cytosol] -> 24-oxo-1alpha,23,25-trihydroxyvitamin D3 [cytosol] + H2O [cytosol] + NADP+ [cytosol]
   Genes: CYP2E1

26. (No3)
   1.177e-05 prot_Q6ZWL3 [extracellular] + pmet_HMR_2144 [cytosol] -> 24-oxo-1alpha,23,25-trihydroxyvitamin D3 [cytosol] + H2O [cytosol] + NADP+ [cytosol]
   Genes: CYP4V2

27. (No2)
   1.177e-05 prot_P05181 [extracellular] + pmet_HMR_2142 [cytosol] -> 24-oxo-1alpha,25-dihydroxyvitamin D3 [cytosol] + H+ [cytosol] + H2O [cytosol] + NADP+ [cytosol]
   Genes: CYP2E1

28. (No3)
   1.177e-05 prot_Q6ZWL3 [extracellular] + pmet_HMR_2142 [cytosol] -> 24-oxo-1alpha,25-dihydroxyvitamin D3 [cytosol] + H+ [cytosol] + H2O [cytosol] + NADP+ [cytosol]
   Genes: CYP4V2

29. (arm)
   H+ + NADPH + O2 + vitamin D3 -> pmet_HMR_2117  (mitochondria)
   Genes: CYP2E1 or CYP27A1

30. (No1)
   1.177e-05 prot_P05181 [extracellular] + pmet_HMR_2117 [mitochondria] -> calcidiol [mitochondria] + H2O [mitochondria] + NADP+ [mitochondria]
   Genes: CYP2E1

31. (No1)
   calcidiol [mitochondria] + H+ [mitochondria] + NADPH [mitochondria] + O2 [mitochondria] + 0.039683 prot_Q07973 [extracellular] -> (24R)-24,25-dihydroxycalciol [mitochondria] + H2O [mitochondria] + NADP+ [mitochondria]
   Genes: CYP24A1

32. (No1)
   (24R)-24,25-dihydroxycalciol [mitochondria] + H+ [mitochondria] + NADH [mitochondria] + O2 [mitochondria] + 0.039683 prot_Q07973 [extracellular] -> calcitetrol [mitochondria] + H2O [mitochondria] + NAD+ [mitochondria]
   Genes: CYP24A1

33. (arm)
   calcitetrol + NADPH + O2 -> pmet_HMR_2143  (mitochondria)
   Genes: COQ6 or CYP2E1 or CYP4V2

34. (No1)
   1.177e-05 prot_Q9Y2Z9 [extracellular] + pmet_HMR_2143 [mitochondria] -> 24-oxo-1alpha,25-dihydroxyvitamin D3 [mitochondria] + H+ [mitochondria] + H2O [mitochondria] + NADP+ [mitochondria]
   Genes: COQ6

35. (arm)
   24-oxo-1alpha,25-dihydroxyvitamin D3 + H+ + NADPH + O2 -> pmet_HMR_2145  (mitochondria)
   Genes: COQ6 or CYP2E1 or CYP4V2

36. (No1)
   1.177e-05 prot_Q9Y2Z9 [extracellular] + pmet_HMR_2145 [mitochondria] -> 24-oxo-1alpha,23,25-trihydroxyvitamin D3 [mitochondria] + H2O [mitochondria] + NADP+ [mitochondria]
   Genes: COQ6

37. (No2)
   1.177e-05 prot_P05181 [extracellular] + pmet_HMR_2145 [mitochondria] -> 24-oxo-1alpha,23,25-trihydroxyvitamin D3 [mitochondria] + H2O [mitochondria] + NADP+ [mitochondria]
   Genes: CYP2E1

38. (No3)
   1.177e-05 prot_Q6ZWL3 [extracellular] + pmet_HMR_2145 [mitochondria] -> 24-oxo-1alpha,23,25-trihydroxyvitamin D3 [mitochondria] + H2O [mitochondria] + NADP+ [mitochondria]
   Genes: CYP4V2

39. (No2)
   1.177e-05 prot_P05181 [extracellular] + pmet_HMR_2143 [mitochondria] -> 24-oxo-1alpha,25-dihydroxyvitamin D3 [mitochondria] + H+ [mitochondria] + H2O [mitochondria] + NADP+ [mitochondria]
   Genes: CYP2E1

40. (No3)
   1.177e-05 prot_Q6ZWL3 [extracellular] + pmet_HMR_2143 [mitochondria] -> 24-oxo-1alpha,25-dihydroxyvitamin D3 [mitochondria] + H+ [mitochondria] + H2O [mitochondria] + NADP+ [mitochondria]
   Genes: CYP4V2

41. RE1309M (No1)
   (24R)-24,25-dihydroxycalciol [mitochondria] + H+ [mitochondria] + NADH [mitochondria] + O2 [mitochondria] + 0.039683 prot_Q07973 [extracellular] -> 23S,25,26-trihydroxyvitamin D3 [mitochondria] + H2O [mitochondria] + NAD+ [mitochondria]
   Genes: CYP24A1

42. (arm)
   23S,25,26-trihydroxyvitamin D3 + O2 -> pmet_HMR_2134  (mitochondria)
   Genes: COQ6 or CYP2E1 or CYP4V2

43. (No1)
   1.7147e-05 prot_Q9Y2Z9 [extracellular] + pmet_HMR_2134 [mitochondria] -> 25-hydroxyvitamin D3-26,23-lactol [mitochondria] + H2O2 [mitochondria]
   Genes: COQ6

44. (arm)
   25-hydroxyvitamin D3-26,23-lactol + O2 -> pmet_HMR_2136  (mitochondria)
   Genes: COQ6 or CYP2E1 or CYP4V2

45. (No1)
   1.7147e-05 prot_Q9Y2Z9 [extracellular] + pmet_HMR_2136 [mitochondria] -> 25-hydroxyvitamin D3-26,23-lactone [mitochondria] + H2O2 [mitochondria]
   Genes: COQ6

46. (No2)
   1.7147e-05 prot_P05181 [extracellular] + pmet_HMR_2136 [mitochondria] -> 25-hydroxyvitamin D3-26,23-lactone [mitochondria] + H2O2 [mitochondria]
   Genes: CYP2E1

47. (No3)
   1.7147e-05 prot_Q6ZWL3 [extracellular] + pmet_HMR_2136 [mitochondria] -> 25-hydroxyvitamin D3-26,23-lactone [mitochondria] + H2O2 [mitochondria]
   Genes: CYP4V2

48. (No2)
   1.7147e-05 prot_P05181 [extracellular] + pmet_HMR_2134 [mitochondria] -> 25-hydroxyvitamin D3-26,23-lactol [mitochondria] + H2O2 [mitochondria]
   Genes: CYP2E1

49. (No3)
   1.7147e-05 prot_Q6ZWL3 [extracellular] + pmet_HMR_2134 [mitochondria] -> 25-hydroxyvitamin D3-26,23-lactol [mitochondria] + H2O2 [mitochondria]
   Genes: CYP4V2

50. (reversible) (arm)
   calcidiol + H+ + NADPH + O2 -> pmet_HMR_2130_REV  (mitochondria)
   Genes: COQ6 or CYP2E1 or CYP4V2

51. (reversible) (No1)
   1.177e-05 prot_Q9Y2Z9 [extracellular] + pmet_HMR_2130_REV [mitochondria] -> 23s,25-dihydroxyvitamin D3 [mitochondria] + H2O [mitochondria] + NADP+ [mitochondria]
   Genes: COQ6

52. (arm)
   23s,25-dihydroxyvitamin D3 + H2O + NADP+ -> pmet_HMR_2130  (mitochondria)
   Genes: COQ6 or CYP2E1 or CYP4V2

53. (No1)
   6.5669e-06 prot_Q9Y2Z9 [extracellular] + pmet_HMR_2130 [mitochondria] -> calcidiol [mitochondria] + H+ [mitochondria] + NADPH [mitochondria] + O2 [mitochondria]
   Genes: COQ6

54. (No2)
   6.5669e-06 prot_P05181 [extracellular] + pmet_HMR_2130 [mitochondria] -> calcidiol [mitochondria] + H+ [mitochondria] + NADPH [mitochondria] + O2 [mitochondria]
   Genes: CYP2E1

55. (No3)
   6.5669e-06 prot_Q6ZWL3 [extracellular] + pmet_HMR_2130 [mitochondria] -> calcidiol [mitochondria] + H+ [mitochondria] + NADPH [mitochondria] + O2 [mitochondria]
   Genes: CYP4V2

56. (arm)
   23s,25-dihydroxyvitamin D3 + H+ + NADH + O2 -> pmet_HMR_2132  (mitochondria)
   Genes: COQ6 or CYP2E1 or CYP4V2

57. (No1)
   0.00099206 prot_Q9Y2Z9 [extracellular] + pmet_HMR_2132 [mitochondria] -> 23S,25,26-trihydroxyvitamin D3 [mitochondria] + H2O [mitochondria] + NAD+ [mitochondria]
   Genes: COQ6

58. (No2)
   0.00099206 prot_P05181 [extracellular] + pmet_HMR_2132 [mitochondria] -> 23S,25,26-trihydroxyvitamin D3 [mitochondria] + H2O [mitochondria] + NAD+ [mitochondria]
   Genes: CYP2E1

59. (No3)
   0.00099206 prot_Q6ZWL3 [extracellular] + pmet_HMR_2132 [mitochondria] -> 23S,25,26-trihydroxyvitamin D3 [mitochondria] + H2O [mitochondria] + NAD+ [mitochondria]
   Genes: CYP4V2

60. (reversible) (No2)
   1.177e-05 prot_P05181 [extracellular] + pmet_HMR_2130_REV [mitochondria] -> 23s,25-dihydroxyvitamin D3 [mitochondria] + H2O [mitochondria] + NADP+ [mitochondria]
   Genes: CYP2E1

61. (reversible) (No3)
   1.177e-05 prot_Q6ZWL3 [extracellular] + pmet_HMR_2130_REV [mitochondria] -> 23s,25-dihydroxyvitamin D3 [mitochondria] + H2O [mitochondria] + NADP+ [mitochondria]
   Genes: CYP4V2

62. (No2)
   0.0038052 prot_Q02318 [extracellular] + pmet_HMR_2117 [mitochondria] -> calcidiol [mitochondria] + H2O [mitochondria] + NADP+ [mitochondria]
   Genes: CYP27A1

63. (No1)
   H+ [mitochondria] + NADPH [mitochondria] + O2 [mitochondria] + vitamin D2 [mitochondria] + 0.0038052 prot_Q02318 [extracellular] -> 25-hydroxyvitamin D2 [mitochondria] + H2O [mitochondria] + NADP+ [mitochondria]
   Genes: CYP27A1

64. (No1)
   25-hydroxyvitamin D2 [mitochondria] + H+ [mitochondria] + NADPH [mitochondria] + O2 [mitochondria] + 0.039683 prot_Q07973 [extracellular] -> 24R,25-dihyoxyvitamin D2 [mitochondria] + H2O [mitochondria] + NADP+ [mitochondria]
   Genes: CYP24A1